Reactions with no subsystem in Pseudomonas putida KT2440
Subsystem of m9-EX_T4hcinnm_e:2.02-EX_fer_e:1.4505Context_Model (extrevaro/e-merlin), a genome-scale metabolic model of Pseudomonas putida KT2440. It holds 12 reactions and 18 genes.

1. Catalase  periplasm
   2 Hydrogen peroxide => 2 H2O + O2  (periplasm)
   Genes: PP_0481 or PP_2887

2. Dihydromonapterin reductase
   Dihydromonapterin + H+ + NADH => NAD+ + Tetrahydromonapterin  (cytosol)
   Genes: PP_2432

3. NADH peroxidase, EC 1.11.1.1
   Hydrogen peroxide + H+ + NADH => 2 H2O + NAD+  (cytosol)
   Genes: PP_2439 and PP_2440

4. L Aminoacid acyltransferase
   Acetyl-CoA + Methionine sulfoximine => N Acetylmethionine sulfoximine + CoA + H+  (cytosol)
   Genes: PP_4846

5. L Phosphinothricin N acyltransferase
   Acetyl-CoA + L Phosphinothricin => N Acetylphosphinothricin + CoA + H+  (cytosol)
   Genes: PP_1924

6. Phosphoadenylyl selenate reductase  thioredoxin
   3'-Phosphoadenylylselenate + Reduced thioredoxin => 2 H+ + Adenosine 3',5'-bisphosphate + Selenite + Oxidized thioredoxin  (cytosol)
   Genes: (PP_0510 and PP_2328) or (PP_2328 and PP_5069) or (PP_2328 and PP_5215)

7. Alcohol dehydrogenase  forward rxn  ethanol   acetaldehyde
   Ethanol + Pyrroloquinoline-quinone => Acetaldehyde + Reduced pyrroloquinoline-quinone  (periplasm)
   Genes: PP_2674

8. DsbC:glutathione thiotransferase
   Protein disulfide isomerase II (oxidized) + 2 Reduced glutathione => Protein disulfide isomerase II (reduced) + Oxidized glutathione  (periplasm)
   Genes: PP_1469

9. DsbD reductase
   Fused thiol:disulfide interchange protein (oxidized) + Reduced thioredoxin => Fused thiol:disulfide interchange protein (reduced) + Oxidized thioredoxin  (cytosol)
   Genes: (PP_0510 and PP_0561) or (PP_0510 and PP_4235) or (PP_0561 and PP_5069) or (PP_0561 and PP_5215) or (PP_4235 and PP_5069) or (PP_4235 and PP_5215)

10. DsbG:glutathione thiotransferase
   Periplasmic disulfide isomerase/thiol-disulphide oxidase (oxidized) + 2 Reduced glutathione => Periplasmic disulfide isomerase/thiol-disulphide oxidase (reduced) + Oxidized glutathione  (periplasm)
   Genes: PP_4237

11. Glutaredoxin reductase, EC 1.8.4.2
   Glutaredoxin (oxidized) + 2 Reduced glutathione => Glutaredoxin (reduced) + Oxidized glutathione  (cytosol)
   Genes: PP_2958 or PP_5054

12. Phosphoadenylyl selenate reductase  glutaredoxin
   3'-Phosphoadenylylselenate + Glutaredoxin (reduced) => Glutaredoxin (oxidized) + 2 H+ + Adenosine 3',5'-bisphosphate + Selenite  (cytosol)
   Genes: (PP_2328 and PP_2958) or (PP_2328 and PP_5054)